One subsystem of Faecimonas_intestinavium_corn_gapFilled_adapted (ParkinsonLab/Chicken_microbiome), a genome-scale metabolic model of an organism or community that the file does not name: 6 reactions and 1 gene.

- H2O + NAD + p-Hydroxybenzaldehyde ⇌ 2 H+ + NADH + 4-Hydroxybenzoate in the cytosol. 4-hydroxybenzaldehyde:NAD+ oxidoreductase (EC 1.2.1.28), encoded by k141_595_5765_7198. KEGG R01293; MetaNetX MNXR105209.
- H2O + NAD + Benzaldehyde ⇌ 2 H+ + NADH + Benzoate in the cytosol. Benzaldehyde:NAD+ oxidoreductase (EC 1.2.1.28), encoded by k141_595_5765_7198. KEGG R01419, R01486; MetaNetX MNXR96365.
- H2O + NADP + p-Tolualdehyde ⇌ 2 H+ + NADPH + Toluate in the cytosol. p-Methylbenzaldehyde:NADP+ oxidoreductase (EC 1.2.1.28), encoded by k141_595_5765_7198. KEGG R05289; MetaNetX MNXR109459.
- H2O + NADP + o-Tolualdehyde ⇌ 2 H+ + NADPH + o-Toluate in the cytosol. rxn03934 (EC 1.2.1.28), encoded by k141_595_5765_7198. KEGG R05663; MetaNetX MNXR109745.
- H2O + NADP + m-Tolualdehyde ⇌ 2 H+ + NADPH + m-toluate in the cytosol. rxn03935 (EC 1.2.1.28), encoded by k141_595_5765_7198. KEGG R05664; MetaNetX MNXR109746.
- H2O + NAD + 3-Hydroxybenzaldehyde ⇌ 2 H+ + NADH + 3-Hydroxybenzoate in the cytosol. 3-hydroxybenzaldehyde:NAD+ oxidoreductase (EC 1.2.1.28), encoded by k141_595_5765_7198. KEGG R07667; MetaNetX MNXR111262.

Subsystem: toluene degradation to benzoate